No description (dengxiao01/model_contorl): Cofactor and Prosthetic Group Biosynthesis
Organism: Buchnera aphidicola str. APS (Acyrthosiphon pisum)
18 reactions and 18 genes.
The model file names no subsystems; reactions are grouped by the subsystem or pathway that their identifiers have in BiGG, VMH, KEGG or MetaCyc, so a group may be only a fragment of its pathway.

- H(+) + ADP + glutathione + phosphate ⇌ glycine + ATP + L-gamma-glutamyl-L-cysteine in the generic compartment 1. mnxr100450 (EC 6.3.2.3), encoded by gshB;BU547. Rhea 13557, 13558; KEGG R00497; MetaNetX MNXR100450.
- hydroxymethylbilane + 4 NH4(+) ⇌ 4 porphobilinogen + H2O in the generic compartment 1. mnxr100658 (EC 2.5.1.61, 4.3.1.8), encoded by hemC;BU591. Rhea 13185, 13186; KEGG R00084; MetaNetX MNXR100658.
- diphosphate + H(+) + AMP + (R)-pantothenate ⇌ beta-alanine + ATP + (R)-pantoate in the generic compartment 1. mnxr102345 (EC 6.3.2.1), encoded by panC;BU196. Rhea 10912, 10913; KEGG R02473; MetaNetX MNXR102345.
- thiamine diphosphate + ADP ⇌ ATP + thiamine phosphate in the generic compartment 1. mnxr104907 (EC 2.7.4.16, 2.7.4.9), encoded by thiL;BU460. Rhea 15913, 15914; KEGG R00617; MetaNetX MNXR104907.
- (2E,6E)-farnesyl diphosphate + heme b + H2O ⇌ Fe(II)-heme o + diphosphate in the generic compartment 1. mnxr115959 (EC 2.5.1.-, 2.5.1.141), encoded by cyoE;BU468. Rhea 28070, 28071; KEGG R07411; MetaNetX MNXR115959.
- siroheme + 2 H(+) ⇌ Fe(2+) + sirohydrochlorin in the generic compartment 1. mnxr146433 (EC 4.99.1.4), encoded by cysG;BU425. Rhea 24360, 24361; KEGG R02864; MetaNetX MNXR146433.
- 4-CDP-2-C-methyl-D-erythritol 2-phosphate + H(+) + ADP ⇌ ATP + 4-CDP-2-C-methyl-D-erythritol in the generic compartment 1. mnxr153163 (EC 2.7.1.148), encoded by ispE;BU170. Rhea 18437, 18438; KEGG R05634; MetaNetX MNXR153163.
- H(+) + 1-deoxy-D-xylulose 5-phosphate + NADPH ⇌ NADP(+) + 2-C-methyl-D-erythritol 4-phosphate in the generic compartment 1. mnxr153413 (EC 1.1.1.267), encoded by dxr;BU235. Rhea 13717, 13718; KEGG R05688; MetaNetX MNXR153413.
- H(+) + ADP + NADP(+) ⇌ ATP + NAD(+) in the generic compartment 1. mnxr101882 (EC 2.7.1.23), encoded by nadK;BU185. Rhea 18629, 18630; KEGG R00104; MetaNetX MNXR101882.
- deamido-NAD(+) + ATP + NH4(+) ⇌ diphosphate + H(+) + AMP + NAD(+) in the generic compartment 1. mnxr188487 (EC 6.3.1.5, 6.3.5.1), encoded by nadE;BU174. Rhea 21188, 21189; KEGG R00189; MetaNetX MNXR188487.
- (6S)-5,6,7,8-tetrahydrofolate + NADP(+) ⇌ H(+) + 7,8-dihydrofolate + NADPH in the generic compartment 1. mnxr190914 (EC 1.5.1.3, 1.5.1.5), encoded by folA;BU143. Rhea 15009, 15010; KEGG R00939; MetaNetX MNXR190914.
- H(+) + 7,8-dihydrofolate + ADP + phosphate ⇌ ATP + 7,8-dihydropteroate + L-glutamate in the generic compartment 1. mnxr140043 (EC 6.3.2.12, 6.3.2.17), encoded by folC;BU167. Rhea 23584, 23585; KEGG R02237; MetaNetX MNXR140043.
- (R)-3-hydroxy-2-oxo-4-phosphooxybutanoate + L-glutamate ⇌ 2-oxoglutarate + 4-(phosphooxy)-L-threonine in the generic compartment 1. mnxr102169 (EC 2.6.1.52), encoded by serC;BU312. Rhea 16573, 16574; KEGG R05085; MetaNetX MNXR102169.
- 5-amino-6-(5-phospho-D-ribitylamino)uracil + NADP(+) ⇌ 5-amino-6-(5-phospho-D-ribosylamino)uracil + H(+) + NADPH in the generic compartment 1. mnxr95898 (EC 1.1.1.193), encoded by ribD2;BU462. Rhea 17845, 17846; KEGG R03458; MetaNetX MNXR95898.
- (6R)-5,10-methylene-5,6,7,8-tetrahydrofolate + 3-methyl-2-oxobutanoate + H2O ⇌ (6S)-5,6,7,8-tetrahydrofolate + 2-dehydropantoate in the generic compartment 1. mnxr188445 (EC 2.1.2.11), encoded by panB;BU197. Rhea 11824, 11825; KEGG R01226; MetaNetX MNXR188445.
- 5-phospho-alpha-D-ribose 1-diphosphate + nicotinate + ATP + H2O ⇌ nicotinate beta-D-ribonucleotide + diphosphate + ADP + phosphate in the generic compartment 1. mnxr188489 (EC 2.4.2.11, 6.3.4.21), encoded by pncB;BU361. Rhea 36163, 36164; KEGG R01724; MetaNetX MNXR188489.
- 3'-dephospho-CoA + ATP ⇌ H(+) + ADP + CoA in the generic compartment 1. mnxr190944 (EC 2.7.1.24), encoded by coaE;BU203. Rhea 18245, 18246; KEGG R00130; MetaNetX MNXR190944.
- (4R,5S)-dethiobiotin + 3 H(+) + ADP + phosphate ⇌ (7R,8S)-7,8-diammoniononanoate + CO2 + ATP in the generic compartment 1. mnxr97180 (EC 6.3.3.3), encoded by bioD;BU290. Rhea 15805, 15806; KEGG R03182; MetaNetX MNXR97180.

Genes: gshB;BU547, hemC;BU591, nadK;BU185, serC;BU312, panC;BU196, thiL;BU460, cyoE;BU468, folC;BU167, cysG;BU425, ispE;BU170, dxr;BU235, panB;BU197, nadE;BU174, pncB;BU361, folA;BU143, coaE;BU203, ribD2;BU462, bioD;BU290